Phosphotransferase system (PTS) - Cellvibrio sp. KY-YJ-3
KEGG pathway cek02060
Organism: Cellvibrio sp. KY-YJ-3 (Prokaryotes > Bacteria > other Gammaproteobacteria > Cellvibrio)
Projected from a reference pathway through KEGG orthologs, so not all of it need apply to this organism.
Class: Environmental Information Processing > Membrane transport

Interactions and regulation (reference wiring, genes placed by orthology)
  Key: -> activation, -| inhibition, => induced expression, =| repressed expression, --- binding, -+- dissociation, ..> indirect effect, -/- lost interaction, ... state change.
  ptsP -> D0B88_17675 [ptsO] (phosphorylation)
  D0B88_17675 [ptsO] -> ptsN (phosphorylation)
  Nitrogen is linked to ptsN (relation type not given)

Genes
  ptsP (D0B88_02100): phosphoenolpyruvate-protein phosphotransferase PtsP [K08484; EC 2.7.3.9]
  D0B88_17675: HPr family phosphocarrier protein [K08485]
  ptsN (D0B88_17665): PTS IIA-like nitrogen-regulatory protein PtsN [K02806; EC 2.7.1.-]
